Organism: Rattus norvegicus
Category: Metabolic

## Description
A triglyceride (TG, triacylglycerol, TAG, or triacylglyceride) is an ester derived from glycerol and three fatty acids. Triglycerides are the main constituents of body fat in humans and other animals, as well as vegetable fat. They are also present in the blood to enable the bidirectional transference of adipose fat and blood glucose from the liver, and are a major component of human skin oils (Wikipedia). De novo biosynthesis of triglycerides is also known as the phosphatidic acid pathway, and it is mainly associated with the liver and adipose tissue. All membrane-localized enzymes are coloured dark green in the image. First, dihydroxyacetone phosphate (or glycerone phosphate) from glycolysis is used by the cytosolic enzyme glycerol-3-phosphate dehydrogenase [NAD(+)] to synthesize sn-glycerol 3-phosphate. Second, the mitochondrial outer membrane enzyme glycerol-3-phosphate acyltransferase esterifies an acyl-group to the sn-1 position of sn-glycerol 3-phosphate to form 1-acyl-sn-glycerol 3-phosphate (lysophosphatidic acid or LPA). The next three steps are localized to the endoplasmic reticulum membrane. The enzyme 1-acyl-sn-glycerol-3-phosphate acyltransferase converts LPA into phosphatidic acid (1,2-diacyl-sn-glycerol 3-phosphate) by esterifying an acyl-group to the sn-2 position of the glycerol backbone. Next, magnesium-dependent phosphatidate phosphatase catalyzes the conversion of phosphatidic acid into diacylglycerol. Last, the enzyme diacylglycerol O-acyltransferase synthesizes triacylglycerol from diacylglycerol and a fatty acyl-CoA.

## Proteins
Glycerol-3-phosphate dehydrogenase [NAD(+)] (Gpd1l, D3ZAP9); Glycerol-3-phosphate acyltransferase 2, mitochondrial (Gpat2, D3ZI76); 1-acylglycerol-3-phosphate O-acyltransferase 1; Lipin 2; Diacylglycerol O-acyltransferase 1 (Dgat1, Q9ERM3)

## Metabolites
Anteisoheneicosanoyl-CoA; Coenzyme A; DG(a-21:0/i-12:0/0:0); Dihydroxyacetone phosphate; Glycerol 3-phosphate; Hydrogen Ion; Isododecanoyl-CoA; Isopentadecanoyl-CoA; LPA(a-21:0/0:0); NAD; NADH; PA(a-21:0/i-12:0); Phosphate; TG(a-21:0/i-12:0/i-15:0); Water

## Reactions and transport
1. NADH + Dihydroxyacetone phosphate + Hydrogen Ion => NAD + Glycerol 3-phosphate; catalyst: Glycerol-3-phosphate dehydrogenase [NAD(+)], cytoplasmic (Gpd1l)
2. Anteisoheneicosanoyl-CoA + Glycerol 3-phosphate => Coenzyme A + LPA(a-21:0/0:0); catalyst: Glycerol-3-phosphate acyltransferase 2, mitochondrial (Gpat2)
3. Transport: LPA(a-21:0/0:0) [Mitochondrial Outer Membrane] => LPA(a-21:0/0:0) [Endoplasmic Reticulum Membrane]
4. Isododecanoyl-CoA + LPA(a-21:0/0:0) => Coenzyme A + PA(a-21:0/i-12:0); catalyst: 1-acylglycerol-3-phosphate O-acyltransferase 1
5. Water + PA(a-21:0/i-12:0) => DG(a-21:0/i-12:0/0:0) + Phosphate; catalyst: Lipin 2
6. DG(a-21:0/i-12:0/0:0) + Isopentadecanoyl-CoA => Coenzyme A + TG(a-21:0/i-12:0/i-15:0); catalyst: Diacylglycerol O-acyltransferase (Dgat1)

## Linked pathways
Glycolysis via Dihydroxyacetone phosphate

Pathway: De Novo Triacylglycerol Biosynthesis TG(a-21:0/i-12:0/i-15:0) (SMP0106884, PW107925)